Zeatin biosynthesis in Clostridioides difficile M120
Subsystem of AGORA2 Clostridioides difficile M120, a genome-scale metabolic model of Clostridioides difficile M120, version 2.01. It holds 3 reactions and 4 genes.

reaction | equation | compartment | EC | gene rule | PMID
2IPDPIPT: 2-Isopentenyl-diphosphate:ATP delta2-isopentenyltransferase | ATP + Dimethylallyl diphosphate + H+ <-> Isopentenyladenosine-5-triphosphate + Diphosphate | cytosol | - | WP_074047096.1 or CDIFFM120_RS08020 | -
ASAL: O-Acetyl-L-serine acetate-lyase (adding N6-substituted adenine) | O-Acetyl-L-serine + trans-Zeatin <-> Acetate + H+ + Lupinate | cytosol | - | WP_003423903.1 or aroF | -
IPDPIPT: 2-Isopentenyl-diphosphate:ADP delta2-isopentenyltransferase | ADP + Dimethylallyl diphosphate + H+ <-> Isopnetenyladenosine-5-diphosphate + Diphosphate | cytosol | - | CDIFFM120_RS08020 or WP_074047096.1 | -

Genes: WP_074047096.1, CDIFFM120_RS08020, WP_003423903.1, aroF